Pyrimidine synthesis in Enterococcus faecium EnGen0321
Subsystem of AGORA2 Enterococcus faecium EnGen0321, a genome-scale metabolic model of Enterococcus faecium EnGen0321, version 2.01. It holds 22 reactions and 18 genes.

1. Carbamoyl-Phosphate Synthase (Glutamine-Hydrolysing), EC 6.3.5.5
   2 ATP + L-glutamine + H2O + Bicarbonate -> 2 ADP + Carbamoyl phosphate + L-glutamate + 2 H+ + phosphate  (cytosol)
   Genes: 1158650.3.1573_1.peg or 1158650.3.1574_4.peg

2. aspartate carbamoyltransferase, EC 2.1.3.2
   L-aspartate + Carbamoyl phosphate -> N-Carbamoyl-L-aspartate + H+ + phosphate  (cytosol)
   Genes: 1158650.3.1576_5.peg

3. Dihydroorotase, EC 3.5.2.3
   (S)-dihydroorotate + H2O <-> N-Carbamoyl-L-aspartate + H+  (cytosol)
   Genes: 1158650.3.1575_6.peg

4. CTP Synthase (Glutamine), EC 6.3.4.2
   ATP + L-glutamine + H2O + UTP -> ADP + CTP + L-glutamate + 2 H+ + phosphate  (cytosol)
   Genes: 1158650.3.2212_19.peg

5. Fumarate dependent DHORD, EC 1.3.98.1
   (S)-dihydroorotate + Fumarate -> Orotate + Succinate  (cytosol)
   Genes: 1158650.3.1499_9.peg

6. Orotidine-5-phosphate pyrophosphate phosphoribosyltransferase, EC 2.4.2.10
   Orotate + 5-Phospho-alpha-D-ribose 1-diphosphate -> Orotidine 5-phosphate + Diphosphate  (cytosol)
   Genes: 1158650.3.1569_13.peg

7. Orotidine-5-Phosphate Decarboxylase, EC 4.1.1.23
   H+ + Orotidine 5-phosphate -> CO2 + UMP  (cytosol)
   Genes: 1158650.3.1570_14.peg

8. Uridine Kinase (ATP:Uridine), EC 2.7.1.213, 2.7.1.48
   ATP + Uridine -> ADP + H+ + UMP  (cytosol)
   Genes: UKM_RS09430 or udk

9. cytidine kinase (dCTP:Cytidine), EC 2.7.1.48
   Cytidine + dCTP -> CMP + dCDP + H+  (cytosol)
   Genes: UKM_RS09430

10. cytidine kinase (dUTP:Cytidine), EC 2.7.1.48
   Cytidine + dUTP -> CMP + dUDP + H+  (cytosol)
   Genes: UKM_RS09430

11. cytidine kinase (dATP:Cytidine), EC 2.7.1.48
   Cytidine + dATP -> CMP + dADP + H+  (cytosol)
   Genes: UKM_RS09430

12. cytidine kinase (dGTP:Cytidine), EC 2.7.1.48
   Cytidine + dGTP -> CMP + dGDP + H+  (cytosol)
   Genes: UKM_RS09430

13. cytidine kinase (dTTP:Cytidine), EC 2.7.1.48
   Cytidine + dTTP -> CMP + dTDP + H+  (cytosol)
   Genes: UKM_RS09430

14. uridine kinase (GTP:Uridine), EC 2.7.1.48
   GTP + Uridine -> GDP + H+ + UMP  (cytosol)
   Genes: UKM_RS09430 or udk

15. uridine kinase (ITP:Uridine), EC 2.7.1.48
   ITP(3-) + Uridine -> H+ + IDP(3-) + UMP  (cytosol)
   Genes: UKM_RS09430 or udk

16. uridine kinase (UTP:Uridine), EC 2.7.1.48
   Uridine + UTP -> H+ + UDP + UMP  (cytosol)
   Genes: UKM_RS09430

17. uridine kinase (dCTP:Uridine), EC 2.7.1.48
   dCTP + Uridine -> dCDP + H+ + UMP  (cytosol)
   Genes: UKM_RS09430

18. uridine kinase (dUTP:Uridine), EC 2.7.1.48
   dUTP + Uridine -> dUDP + H+ + UMP  (cytosol)
   Genes: UKM_RS09430

19. uridine kinase (dATP:Uridine), EC 2.7.1.48
   dATP + Uridine -> dADP + H+ + UMP  (cytosol)
   Genes: UKM_RS09430

20. uridine kinase (dGTP:Uridine), EC 2.7.1.48
   dGTP + Uridine -> dGDP + H+ + UMP  (cytosol)
   Genes: UKM_RS09430

21. uridine kinase (dTTP:Uridine), EC 2.7.1.48
   dTTP + Uridine -> dTDP + H+ + UMP  (cytosol)
   Genes: UKM_RS09430

22. yUMP synthetase, EC 4.2.1.70
   alpha-D-Ribose 5-phosphate + uracil <-> H2O + Pseudouridine 5-phosphate  (cytosol)
   Genes: ((UKM_RS04475 or UKM_RS10095) and UKM_RS15215) or ((UKM_RS11675 or UKM_RS09420) and unknown gene and UKM_RS16730 and unknown gene and (E6A31_RS05080 or UKM_RS17975) and unknown gene)